Aminosugar metabolism in Enterococcus faecalis E99
Subsystem of AGORA2 Enterococcus faecalis E99, a genome-scale metabolic model of Enterococcus faecalis E99, version 2.01. It holds 12 reactions and 15 genes.

reaction | equation | compartment | EC | gene rule | PMID
N-Acetylglucosamine Kinase | N-acetyl-D-glucosamine + ATP => N-acetyl-D-glucosamine 6-phosphate(2-) + ADP + H+ | cytosol | 2.7.1.59 | - | -
N-Acetylglucosamine-6-Phosphate Deacetylase | N-acetyl-D-glucosamine 6-phosphate(2-) + H2O => Acetate + D-Glucosamine 6-phosphate | cytosol | 3.5.1.25 | WM9_RS12735 or WM9_RS05620 | -
Glucosamine-6-Phosphate Deaminase | D-Glucosamine 6-phosphate + H2O => D-Fructose 6-phosphate + Ammonium | cytosol | 3.5.99.6 | WM9_RS08015 | -
Glutamine-Fructose-6-Phosphate Transaminase | D-Fructose 6-phosphate + L-glutamine => D-Glucosamine 6-phosphate + L-glutamate | cytosol | 2.6.1.16 | 1169284.3.2039.peg | -
N-acetylmannosamine 6-phosphate epimerase | N-acetyl-D-mannosamine 6-phosphate(2-) <=> N-acetyl-D-glucosamine 6-phosphate(2-) | cytosol | 5.1.3.9 | WM9_RS08415 | -
UDP-N-Acetylglucosamine Diphosphorylase | N-Acetyl-D-glucosamine 1-phosphate + H+ + UTP => Diphosphate + UDP-N-acetyl-alpha-D-glucosamine(2-) | cytosol | 2.7.7.23 | 1169284.3.118_5_4.peg | -
UDP-N-acetylglucosamine 2-epimerase | UDP-N-acetyl-alpha-D-glucosamine(2-) <=> UDP-N-acetyl-D-mannosamine | cytosol | 5.1.3.14 | WM9_RS05140 | -
beta-1,4-N-acetylmannosaminyltransferase | UDP-N-acetyl-D-mannosamine + Undecaprenyl diphospho N-acetyl-glucosamine <=> N-Acetyl-beta-D-mannosaminyl-1,4-N-acetyl-D- glucosaminyldiphosphoundecaprenol + H+ + UDP | cytosol | 2.4.1.187 | WM9_RS12040 | -
UDP-N-acetyl-D-glucosamine 2-epimerase (Hydrolysis) | H2O + UDP-N-acetyl-alpha-D-glucosamine(2-) <=> N-acetyl-D-mannosamine + H+ + UDP | cytosol | 3.2.1.183, 5.1.3.14, 5.1.3.7 | WM9_RS05140 | -
UDP-N-Acetylglucosamine 4-Epimerase | UDP-N-acetyl-alpha-D-glucosamine(2-) <=> UDP-N-acetyl-D-galactosamine(2-) | cytosol | 5.1.3.7 | WM9_RS08905 or WM9_RS18455 or WM9_RS16250 or WM9_RS11545 | -
UDP-N-acetylglucosamine 1-carboxyvinyltransferase (EC 2.5.1.7) | Phosphoenolpyruvate + UDP-N-acetyl-alpha-D-glucosamine(2-) <=> phosphate + UDP-N-acetyl-3-O-(1-carboxyvinyl)-D-glucosamine | cytosol | 2.5.1.7 | WM9_RS17620 or WM9_RS12020 | -
UDPgalactopyranose mutase | UDP-D-galactose(2-) => UDP-D-galacto-1,4-furanose | cytosol | 5.4.99.9 | WM9_RS17235 | -